A KEGG organism pathway
Organism: Nocardioides sp. LMS-CY (Prokaryotes > Bacteria > Actinomycetota > Nocardioides)
The steps and any description are KEGG's general ones. This genome's genes are matched to them by orthology.
Only part of this genome's gene assignments is listed here.

Reaction sequence 1 (genes listed for only part of it)
(1) Palmitoyl-CoA => trans-Hexadec-2-enoyl-CoA. Reaction R01279.
(2) trans-Hexadec-2-enoyl-CoA <=> (S)-3-Hydroxyhexadecanoyl-CoA. (S)-3-Hydroxyhexadecanoyl-CoA <=> trans-Hexadec-2-enoyl-CoA + H2O (R04738, EC 4.2.1.17). Catalysed by enoyl-CoA hydratase: KM427_17860, KM427_19025, KM427_20975; 3-hydroxyacyl-CoA dehydrogenase / enoyl-CoA hydratase / 3-hydroxybutyryl-CoA epimerase: KM427_24580.
(3) (S)-3-Hydroxyhexadecanoyl-CoA <=> 3-Oxopalmitoyl-CoA. (S)-3-Hydroxyhexadecanoyl-CoA + NAD+ <=> 3-Oxopalmitoyl-CoA + NADH + H+ (R04737, EC 1.1.1.35). Catalysed by 3-hydroxyacyl-CoA dehydrogenase / enoyl-CoA hydratase / 3-hydroxybutyryl-CoA epimerase: KM427_24580.
(4) 3-Oxopalmitoyl-CoA <=> Tetradecanoyl-CoA + Acetyl-CoA. Reaction R03991.
(5) Tetradecanoyl-CoA => trans-Tetradec-2-enoyl-CoA. Reaction R03990.
(6) trans-Tetradec-2-enoyl-CoA <=> (S)-3-Hydroxytetradecanoyl-CoA. (S)-3-Hydroxytetradecanoyl-CoA <=> trans-Tetradec-2-enoyl-CoA + H2O (R04740, EC 4.2.1.17). Catalysed by enoyl-CoA hydratase: KM427_17860, KM427_19025, KM427_20975; 3-hydroxyacyl-CoA dehydrogenase / enoyl-CoA hydratase / 3-hydroxybutyryl-CoA epimerase: KM427_24580.
(7) (S)-3-Hydroxytetradecanoyl-CoA <=> 3-Oxotetradecanoyl-CoA. (S)-3-Hydroxytetradecanoyl-CoA + NAD+ <=> 3-Oxotetradecanoyl-CoA + NADH (R04739, EC 1.1.1.35). Catalysed by 3-hydroxyacyl-CoA dehydrogenase / enoyl-CoA hydratase / 3-hydroxybutyryl-CoA epimerase: KM427_24580.
(8) 3-Oxotetradecanoyl-CoA <=> Lauroyl-CoA + Acetyl-CoA. Reaction R03858.
(9) Lauroyl-CoA => 2-trans-Dodecenoyl-CoA. Reaction R03857.
(10) 2-trans-Dodecenoyl-CoA <=> (S)-3-Hydroxydodecanoyl-CoA. (S)-3-Hydroxydodecanoyl-CoA <=> 2-trans-Dodecenoyl-CoA + H2O (R04170, EC 4.2.1.17). Catalysed by enoyl-CoA hydratase: KM427_17860, KM427_19025, KM427_20975; 3-hydroxyacyl-CoA dehydrogenase / enoyl-CoA hydratase / 3-hydroxybutyryl-CoA epimerase: KM427_24580.
(11) (S)-3-Hydroxydodecanoyl-CoA <=> 3-Oxododecanoyl-CoA. (S)-3-Hydroxydodecanoyl-CoA + NAD+ <=> 3-Oxododecanoyl-CoA + NADH + H+ (R04741, EC 1.1.1.35). Catalysed by 3-hydroxyacyl-CoA dehydrogenase / enoyl-CoA hydratase / 3-hydroxybutyryl-CoA epimerase: KM427_24580.
(12) 3-Oxododecanoyl-CoA <=> Decanoyl-CoA + Acetyl-CoA. Reaction R04742.
(13) Decanoyl-CoA => trans-Dec-2-enoyl-CoA. Reaction R04754.
(14) trans-Dec-2-enoyl-CoA <=> (S)-Hydroxydecanoyl-CoA. (S)-Hydroxydecanoyl-CoA <=> trans-Dec-2-enoyl-CoA + H2O (R04744, EC 4.2.1.17). Catalysed by enoyl-CoA hydratase: KM427_17860, KM427_19025, KM427_20975; 3-hydroxyacyl-CoA dehydrogenase / enoyl-CoA hydratase / 3-hydroxybutyryl-CoA epimerase: KM427_24580.
(15) (S)-Hydroxydecanoyl-CoA <=> 3-Oxodecanoyl-CoA. Reaction R04743.
(16) 3-Oxodecanoyl-CoA <=> Octanoyl-CoA + Acetyl-CoA. Reaction R03778.
(17) Octanoyl-CoA => trans-Oct-2-enoyl-CoA. Reaction R03777.
(18) trans-Oct-2-enoyl-CoA <=> (S)-3-Hydroxyoctanoyl-CoA. (S)-3-Hydroxyoctanoyl-CoA <=> trans-Oct-2-enoyl-CoA + H2O (R04746, EC 4.2.1.17). Catalysed by enoyl-CoA hydratase: KM427_17860, KM427_19025, KM427_20975; 3-hydroxyacyl-CoA dehydrogenase / enoyl-CoA hydratase / 3-hydroxybutyryl-CoA epimerase: KM427_24580.
(19) (S)-3-Hydroxyoctanoyl-CoA <=> 3-Oxooctanoyl-CoA. (S)-3-Hydroxyoctanoyl-CoA + NAD+ <=> 3-Oxooctanoyl-CoA + NADH + H+ (R04745, EC 1.1.1.35). Catalysed by 3-hydroxyacyl-CoA dehydrogenase / enoyl-CoA hydratase / 3-hydroxybutyryl-CoA epimerase: KM427_24580.
(20) 3-Oxooctanoyl-CoA <=> Hexanoyl-CoA + Acetyl-CoA. Reaction R04747.
(21) Hexanoyl-CoA => trans-Hex-2-enoyl-CoA. Reaction R04751.
(22) trans-Hex-2-enoyl-CoA <=> (S)-Hydroxyhexanoyl-CoA. (S)-Hydroxyhexanoyl-CoA <=> trans-Hex-2-enoyl-CoA + H2O (R04749, EC 4.2.1.17). Catalysed by enoyl-CoA hydratase: KM427_17860, KM427_19025, KM427_20975; 3-hydroxyacyl-CoA dehydrogenase / enoyl-CoA hydratase / 3-hydroxybutyryl-CoA epimerase: KM427_24580.
(23) (S)-Hydroxyhexanoyl-CoA <=> 3-Oxohexanoyl-CoA. (S)-Hydroxyhexanoyl-CoA + NAD+ <=> 3-Oxohexanoyl-CoA + NADH + H+ (R04748, EC 1.1.1.35). Catalysed by 3-hydroxyacyl-CoA dehydrogenase / enoyl-CoA hydratase / 3-hydroxybutyryl-CoA epimerase: KM427_24580.
(24) 3-Oxohexanoyl-CoA <=> Butanoyl-CoA + Acetyl-CoA. Acetyl-CoA + Butanoyl-CoA <=> CoA + 3-Oxohexanoyl-CoA (R01177, EC 2.3.1.9). Catalysed by acetyl-CoA C-acetyltransferase: KM427_09235.
(25) Butanoyl-CoA => Crotonoyl-CoA. Reaction R01175.
(26) Crotonoyl-CoA <=> (S)-3-Hydroxybutanoyl-CoA. (S)-3-Hydroxybutanoyl-CoA <=> Crotonoyl-CoA + H2O (R03026, EC 4.2.1.17). Catalysed by enoyl-CoA hydratase: KM427_17860, KM427_19025, KM427_20975; 3-hydroxyacyl-CoA dehydrogenase / enoyl-CoA hydratase / 3-hydroxybutyryl-CoA epimerase: KM427_24580.
(27) (S)-3-Hydroxybutanoyl-CoA <=> Acetoacetyl-CoA. (S)-3-Hydroxybutanoyl-CoA + NAD+ <=> Acetoacetyl-CoA + NADH + H+ (R01975, EC 1.1.1.35). Catalysed by 3-hydroxyacyl-CoA dehydrogenase / enoyl-CoA hydratase / 3-hydroxybutyryl-CoA epimerase: KM427_24580.
(28) Acetoacetyl-CoA <=> Acetyl-CoA. 2 Acetyl-CoA <=> CoA + Acetoacetyl-CoA (R00238, EC 2.3.1.9). Catalysed by acetyl-CoA C-acetyltransferase: KM427_09235.

Further reactions
- Hexadecanoic acid <=> Palmitoyl-CoA. ATP + Hexadecanoic acid + CoA <=> AMP + Palmitoyl-CoA + Diphosphate (R01280, EC 6.2.1.3). Catalysed by long-chain-fatty-acid---CoA ligase: KM427_09565, KM427_23425.
- (S)-3-Hydroxybutanoyl-CoA <=> (R)-3-Hydroxybutanoyl-CoA (R03276, EC 5.1.2.3). Catalysed by 3-hydroxyacyl-CoA dehydrogenase / enoyl-CoA hydratase / 3-hydroxybutyryl-CoA epimerase: KM427_24580.
- Aldehyde <=> Fatty acid. Aldehyde + NAD+ + H2O <=> Fatty acid + NADH + H+ (R00631, EC 1.2.1.3). Catalysed by aldehyde dehydrogenase (NAD+): KM427_07545.

The pathway described above: Fatty acid degradation - Nocardioides sp. LMS-CY
KEGG pathway nocl00071
Class: Metabolism > Lipid metabolism

Modules complete in this genome
- beta-Oxidation, acyl-CoA synthesis (M00086)
- beta-Oxidation (M00087)
